allFastcore_output (diCenzo-GC/Tn-Core): Tyrosine metabolism
Organism: an organism or community that the file does not name
3 reactions and 2 genes.
The model file names no subsystems; reactions are grouped by the subsystem or pathway that their identifiers have in BiGG, VMH, KEGG or MetaCyc, so a group may be only a fragment of its pathway.

1. Homogentisate:oxygen 1,2-oxidoreductase (decyclizing), EC 1.13.11.5
   O2 + Homogentisate -> H+ + 4-Maleylacetoacetate  (cytosol)
   Genes: smc03208
   Note: PROTEIN_ASSOCIATION:hmgA;PROTEIN_CLASS:1.13.11.5

2. 4-Maleylacetoacetate cis-trans-isomerase, EC 5.2.1.2
   4-Maleylacetoacetate <-> Fumarylacetoacetate  (cytosol)
   Genes: smc03206
   Note: PROTEIN_ASSOCIATION:maiA;PROTEIN_CLASS:5.2.1.2

3. 4-Fumarylacetoacetate fumarylhydrolase, EC 3.7.1.2
   H2O + Fumarylacetoacetate <-> H+ + Fumarate + Acetoacetate  (cytosol)
   Genes: smc03206
   Note: PROTEIN_ASSOCIATION:maiA;PROTEIN_CLASS:5.2.1.2